Sphingolipid metabolism in Xanthomonas axonopodis pv. citri (strain 306)
Subsystem of Path2Models BMID000000141738, a genome-scale metabolic model of Xanthomonas axonopodis pv. citri (strain 306). It holds 4 reactions and 5 genes.
The model assigns no subsystems; reactions are grouped by the KEGG pathway of their KEGG reaction, so a group may be only a fragment of its pathway. Arrows are two-way because the pipeline did not curate directions.

1. R06099 (MNXR59478_i), EC 3.2.1.23
   H2O + lactosyl-N-acylsphingosine ⇌ beta-D-glucosyl-(1<->1)-ceramide + D-galactopyranose  (intracellular)
   Genes: XAC0708 or XAC1308 or XAC4250

2. D-Glucosyl-N-acylsphingosine glucohydrolase (MNXR14480_i), EC 3.2.1.45, 3.2.1.62
   H2O + beta-D-glucosyl-(1<->1)-ceramide ⇌ N-acylsphingosine + D-glucopyranose  (intracellular)
   Genes: XAC1176 or XAC2568

3. UDP-glucose:N-acylsphingosine D-glucosyltransferase (MNXR56950_i), EC 2.4.1.80
   H(+) + UDP + beta-D-glucosyl-(1<->1)-ceramide ⇌ N-acylsphingosine + UDP-D-glucose(2-)  (intracellular)
   Genes: XAC2568 or XAC1176

4. UDP-galactose:beta-D-glucosyl-(1<->1)-ceramide beta-1,4-galactosyltransferase (MNXR57570_i), EC 2.4.1.274, 2.4.1.275
   H(+) + UDP + lactosyl-N-acylsphingosine ⇌ beta-D-glucosyl-(1<->1)-ceramide + UDP-alpha-D-galactose  (intracellular)
   Genes: XAC0708 or XAC1308 or XAC4250